Andres (Talon-Jost/SynCom): protocatechuate degradation III (para-cleavage pathway)
Organism: an organism or community that the file does not name
4 reactions and 17 genes.

1. 4-Oxalocrotonate carboxy-lyase (rxn01894_c0), EC 4.1.1.77
   H+ + 4-Oxalocrotonate => CO2 + Oxopent-4-enoate  (cytosol)
   Genes: gnl_DSMZ_unitig_0_quiver_consensus_4343371_4344039

2. 2-Hydroxymuconate semialdehyde:NAD+ 6-oxidoreductase (rxn01993_c0), EC 1.2.1.85
   H2O + NAD + 2-Hydroxymuconic semialdehyde <=> 2 H+ + NADH + 2-Hydroxymuconate  (cytosol)
   Genes: gnl_DSMZ_unitig_0_quiver_consensus_1271596_1270181 or gnl_DSMZ_unitig_0_quiver_consensus_2336076_2337554 or gnl_DSMZ_unitig_0_quiver_consensus_240730_242166 or gnl_DSMZ_unitig_0_quiver_consensus_2675802_2677316 or gnl_DSMZ_unitig_0_quiver_consensus_3129301_3130752 or gnl_DSMZ_unitig_0_quiver_consensus_3474543_3475964 or gnl_DSMZ_unitig_0_quiver_consensus_3929091_3930542 or gnl_DSMZ_unitig_0_quiver_consensus_398703_397282 or gnl_DSMZ_unitig_0_quiver_consensus_4098407_4096932 or gnl_DSMZ_unitig_0_quiver_consensus_4192404_4190944 or gnl_DSMZ_unitig_0_quiver_consensus_4339104_4340543 or gnl_DSMZ_unitig_0_quiver_consensus_5575875_5574460 or gnl_DSMZ_unitig_0_quiver_consensus_5932829_5931387 or gnl_DSMZ_unitig_0_quiver_consensus_6231957_6233459 or gnl_DSMZ_unitig_0_quiver_consensus_6529508_6530965 or gnl_DSMZ_unitig_0_quiver_consensus_6859512_6858040

3. 2-Oxo-5-methyl-cis-muconate carboxy-lyase (rxn03675_c0), EC 4.1.1.77
   H+ + 2-Oxo-5-methyl-cis-muconate => CO2 + 2-Hydroxy-cis-hex-2,4-dienoate  (cytosol)
   Genes: gnl_DSMZ_unitig_0_quiver_consensus_4343371_4344039

4. 4-oxalocrotonate carboxy-lyase (rxn18926_c0), EC 4.1.1.77
   H+ + (2Z)-5-oxohex-2-enedioate => CO2 + 2-keto-4-pentenoate  (cytosol)
   Genes: gnl_DSMZ_unitig_0_quiver_consensus_4343371_4344039

Genes: gnl_DSMZ_unitig_0_quiver_consensus_4343371_4344039, gnl_DSMZ_unitig_0_quiver_consensus_1271596_1270181, gnl_DSMZ_unitig_0_quiver_consensus_2336076_2337554, gnl_DSMZ_unitig_0_quiver_consensus_240730_242166, gnl_DSMZ_unitig_0_quiver_consensus_2675802_2677316, gnl_DSMZ_unitig_0_quiver_consensus_3129301_3130752, gnl_DSMZ_unitig_0_quiver_consensus_3474543_3475964, gnl_DSMZ_unitig_0_quiver_consensus_3929091_3930542, gnl_DSMZ_unitig_0_quiver_consensus_398703_397282, gnl_DSMZ_unitig_0_quiver_consensus_4098407_4096932, gnl_DSMZ_unitig_0_quiver_consensus_4192404_4190944, gnl_DSMZ_unitig_0_quiver_consensus_4339104_4340543, gnl_DSMZ_unitig_0_quiver_consensus_5575875_5574460, gnl_DSMZ_unitig_0_quiver_consensus_5932829_5931387, gnl_DSMZ_unitig_0_quiver_consensus_6231957_6233459, gnl_DSMZ_unitig_0_quiver_consensus_6529508_6530965, gnl_DSMZ_unitig_0_quiver_consensus_6859512_6858040